# 2-Oxocarboxylic acid metabolism - Methyloradius palustris
KEGG pathway mpau01210
Organism: Methyloradius palustris (Prokaryotes > Bacteria > Betaproteobacteria > Methyloradius)
Projected from a reference pathway through KEGG orthologs, so not all of it need apply to this organism.
Only part of this genome's gene assignments is listed here.
Class: Pathway map

2-Oxocarboxylic acids, also called 2-oxo acids and alpha-keto acids, are the most elementary set of metabolites that includes pyruvate (2-oxopropanoate), 2-oxobutanoate, oxaloacetate (2-oxosuccinate) and 2-oxoglutarate. This diagram illustrates the architecture of chain extension and modification reaction modules for 2-oxocarboxylic acids. The chain extension module RM001 is a tricarboxylic pathway where acetyl-CoA derived carbon is used to extend the chain length by one. The chain modification modules RM002 (including RM032) and RM033, together with a reductive amination step (RC00006 or RC00036), generate basic and branched-chain amino acids, respectively. The modification module RM030 is used in the biosynthesis of glucosinolates, a class of plant secondary metabolites, for conversion to oxime followed by addition of thio-glucose moiety. Furthermore, the chain extension from 2-oxoadipate to 2-oxosuberate is followed by coenzyme B biosynthesis in methonogenic archaea.

## Valine/isoleucine biosynthesis, pyruvate => valine / 2-oxobutanoate => isoleucine (module M00019, complete in this genome)
Step 1: Pyruvate => (S)-2-Acetolactate. (S)-2-Acetolactate + CO2 <=> 2 Pyruvate (R00226, EC 2.2.1.6). Catalysed by acetolactate synthase I/II/III large subunit: ZMTM_15470, ilvI (ZMTM_20100); acetolactate synthase I/III small subunit: ilvH (ZMTM_20110).
Step 2: (S)-2-Acetolactate <=> 3-Hydroxy-3-methyl-2-oxobutanoic acid (R05071, EC 1.1.1.86). Catalysed by ketol-acid reductoisomerase: ilvC (ZMTM_20120).
Step 3: 3-Hydroxy-3-methyl-2-oxobutanoic acid => (R)-2,3-Dihydroxy-3-methylbutanoate. (R)-2,3-Dihydroxy-3-methylbutanoate + NADP+ <=> 3-Hydroxy-3-methyl-2-oxobutanoic acid + NADPH + H+ (R04440, EC 1.1.1.86). Catalysed by ketol-acid reductoisomerase: ilvC.
  Alternative to steps 2-3: (S)-2-Acetolactate => (R)-2,3-Dihydroxy-3-methylbutanoate. (R)-2,3-Dihydroxy-3-methylbutanoate + NADP+ <=> (S)-2-Acetolactate + NADPH + H+ (R04439, EC 1.1.1.86). Catalysed by ketol-acid reductoisomerase: ilvC.
Step 4: (R)-2,3-Dihydroxy-3-methylbutanoate => 3-Methyl-2-oxobutanoic acid. (R)-2,3-Dihydroxy-3-methylbutanoate <=> 3-Methyl-2-oxobutanoic acid + H2O (R04441, EC 4.2.1.9). Catalysed by dihydroxy-acid dehydratase: ilvD1 (ZMTM_03190).
Step 5: 3-Methyl-2-oxobutanoic acid <=> L-Valine. L-Valine + 2-Oxoglutarate <=> 3-Methyl-2-oxobutanoic acid + L-Glutamate (R01214, EC 2.6.1.42). Catalysed by branched-chain amino acid aminotransferase: ilvE (ZMTM_06610).
Step 6: New starting compound: 2-Oxobutanoate => (S)-2-Aceto-2-hydroxybutanoate. Pyruvate + 2-Oxobutanoate <=> (S)-2-Aceto-2-hydroxybutanoate + CO2 (R08648, EC 2.2.1.6). Catalysed by acetolactate synthase I/II/III large subunit: ZMTM_15470, ilvI; acetolactate synthase I/III small subunit: ilvH.
Step 7: (S)-2-Aceto-2-hydroxybutanoate <=> (R)-3-Hydroxy-3-methyl-2-oxopentanoate (R05069, EC 1.1.1.86). Catalysed by ketol-acid reductoisomerase: ilvC.
Step 8: (R)-3-Hydroxy-3-methyl-2-oxopentanoate => (R)-2,3-Dihydroxy-3-methylpentanoate. (R)-2,3-Dihydroxy-3-methylpentanoate + NADP+ <=> (R)-3-Hydroxy-3-methyl-2-oxopentanoate + NADPH + H+ (R05068, EC 1.1.1.86). Catalysed by ketol-acid reductoisomerase: ilvC.
Step 9: (R)-2,3-Dihydroxy-3-methylpentanoate => (S)-3-Methyl-2-oxopentanoic acid. (R)-2,3-Dihydroxy-3-methylpentanoate <=> (S)-3-Methyl-2-oxopentanoic acid + H2O (R05070, EC 4.2.1.9). Catalysed by dihydroxy-acid dehydratase: ilvD1.
Step 10: (S)-3-Methyl-2-oxopentanoic acid <=> L-Isoleucine. L-Isoleucine + 2-Oxoglutarate <=> (S)-3-Methyl-2-oxopentanoic acid + L-Glutamate (R02199, EC 2.6.1.42). Catalysed by branched-chain amino acid aminotransferase: ilvE.

## Citrate cycle, first carbon oxidation, oxaloacetate => 2-oxoglutarate (module M00010, complete in this genome)
Step 1: Oxaloacetate + Acetyl-CoA => Citrate. Citrate + CoA <=> Acetyl-CoA + H2O + Oxaloacetate (R00351, EC 2.3.3.1). Catalysed by citrate synthase: ZMTM_00660.
Step 2: Citrate => Isocitrate. Citrate <=> cis-Aconitate + H2O (R01325, EC 4.2.1.3). Catalysed by aconitate hydratase 2 / 2-methylisocitrate dehydratase: ZMTM_09190. Then: Isocitrate <=> cis-Aconitate + H2O (R01900, EC 4.2.1.3). Catalysed by aconitate hydratase 2 / 2-methylisocitrate dehydratase: ZMTM_09190. Alternatively: Citrate <=> Isocitrate (R01324, EC 4.2.1.3). Catalysed by aconitate hydratase 2 / 2-methylisocitrate dehydratase: ZMTM_09190.
Step 3: Isocitrate => 2-Oxoglutarate. Isocitrate + NADP+ <=> Oxalosuccinate + NADPH + H+ (R01899, EC 1.1.1.42). Catalysed by isocitrate dehydrogenase: icd (ZMTM_20340). Then: Oxalosuccinate <=> 2-Oxoglutarate + CO2 (R00268, EC 1.1.1.42). Catalysed by isocitrate dehydrogenase: icd. Alternatively: Isocitrate + NADP+ <=> 2-Oxoglutarate + CO2 + NADPH + H+ (R00267, EC 1.1.1.42). Catalysed by isocitrate dehydrogenase: icd.

## Ornithine biosynthesis, glutamate => ornithine (module M00028, complete in this genome)
Step 1: L-Glutamate => N-Acetyl-L-glutamate. Acetyl-CoA + L-Glutamate <=> CoA + N-Acetyl-L-glutamate (R00259, EC 2.3.1.1). Catalysed by glutamate N-acetyltransferase / amino-acid N-acetyltransferase: argJ (ZMTM_21010); amino-acid N-acetyltransferase: argA (ZMTM_21270).
Step 2: N-Acetyl-L-glutamate => N-Acetyl-L-glutamate 5-phosphate. ATP + N-Acetyl-L-glutamate <=> ADP + N-Acetyl-L-glutamate 5-phosphate (R02649, EC 2.7.2.8). Catalysed by acetylglutamate kinase: argB (ZMTM_21340).
Step 3: N-Acetyl-L-glutamate 5-phosphate => N-Acetyl-L-glutamate 5-semialdehyde. N-Acetyl-L-glutamate 5-semialdehyde + Orthophosphate + NADP+ <=> N-Acetyl-L-glutamate 5-phosphate + NADPH + H+ (R03443, EC 1.2.1.38). Catalysed by N-acetyl-gamma-glutamyl-phosphate reductase: argC (ZMTM_00620).
Step 4: N-Acetyl-L-glutamate 5-semialdehyde => N-Acetylornithine. N-Acetylornithine + 2-Oxoglutarate <=> N-Acetyl-L-glutamate 5-semialdehyde + L-Glutamate (R02283, EC 2.6.1.11). Catalysed by acetylornithine/N-succinyldiaminopimelate aminotransferase: argD1 (ZMTM_11260).
Step 5: N-Acetylornithine => L-Ornithine. N-Acetylornithine + L-Glutamate <=> L-Ornithine + N-Acetyl-L-glutamate (R02282, EC 2.3.1.35). Catalysed by glutamate N-acetyltransferase / amino-acid N-acetyltransferase: argJ.

## Leucine biosynthesis, 2-oxoisovalerate => 2-oxoisocaproate (module M00432, complete in this genome)
Step 1: 3-Methyl-2-oxobutanoic acid + Acetyl-CoA => alpha-Isopropylmalate. alpha-Isopropylmalate + CoA <=> Acetyl-CoA + 3-Methyl-2-oxobutanoic acid + H2O (R01213, EC 2.3.3.13). Catalysed by 2-isopropylmalate synthase: leuA (ZMTM_04560).
Step 2: alpha-Isopropylmalate => (2R,3S)-3-Isopropylmalate. alpha-Isopropylmalate <=> 2-Isopropylmaleate + H2O (R03968, EC 4.2.1.33). Catalysed by 3-isopropylmalate/(R)-2-methylmalate dehydratase large subunit: leuC (ZMTM_11350); 3-isopropylmalate/(R)-2-methylmalate dehydratase small subunit: leuD (ZMTM_11360). Then: (2R,3S)-3-Isopropylmalate <=> 2-Isopropylmaleate + H2O (R04001, EC 4.2.1.33). Catalysed by 3-isopropylmalate/(R)-2-methylmalate dehydratase large subunit: leuC; 3-isopropylmalate/(R)-2-methylmalate dehydratase small subunit: leuD.
Step 3: (2R,3S)-3-Isopropylmalate => 4-Methyl-2-oxopentanoate. (2R,3S)-3-Isopropylmalate + NAD+ <=> (2S)-2-Isopropyl-3-oxosuccinate + NADH + H+ (R04426, EC 1.1.1.85). Catalysed by 3-isopropylmalate dehydrogenase: leuB (ZMTM_11370). Then: 4-Methyl-2-oxopentanoate + CO2 <=> (2S)-2-Isopropyl-3-oxosuccinate (R01652). Non-enzymatic.

## Isoleucine biosynthesis, pyruvate => 2-oxobutanoate (module M00535, partly present)
Step 1: Pyruvate => (R)-2-Methylmalate. Reaction R07399.
Step 2: (R)-2-Methylmalate => 2-Methylmaleate. (R)-2-Methylmalate <=> 2-Methylmaleate + H2O (R03896, EC 4.2.1.35). Catalysed by 3-isopropylmalate/(R)-2-methylmalate dehydratase large subunit: leuC; 3-isopropylmalate/(R)-2-methylmalate dehydratase small subunit: leuD.
Step 3: 2-Methylmaleate => D-erythro-3-Methylmalate. 2-Methylmaleate + H2O <=> D-erythro-3-Methylmalate (R03898, EC 4.2.1.35). Catalysed by 3-isopropylmalate/(R)-2-methylmalate dehydratase large subunit: leuC; 3-isopropylmalate/(R)-2-methylmalate dehydratase small subunit: leuD.
Step 4: D-erythro-3-Methylmalate => 2-Oxobutanoate. 2-Oxobutanoate + CO2 + NADH + H+ <=> D-erythro-3-Methylmalate + NAD+ (R00994, EC 1.1.1.85). Catalysed by 3-isopropylmalate dehydrogenase: leuB.

## Further reactions
  L-Aspartate => 4-Phospho-L-aspartate. ATP + L-Aspartate <=> ADP + 4-Phospho-L-aspartate (R00480, EC 2.7.2.4). Catalysed by aspartate kinase: ZMTM_06110.
  4-Phospho-L-aspartate => L-Aspartate 4-semialdehyde. L-Aspartate 4-semialdehyde + Orthophosphate + NADP+ <=> 4-Phospho-L-aspartate + NADPH + H+ (R02291, EC 1.2.1.11). Catalysed by aspartate-semialdehyde dehydrogenase: asd (ZMTM_11380).
  2-Oxoglutarate <=> L-Glutamate. L-Alanine + 2-Oxoglutarate <=> Pyruvate + L-Glutamate (R00258, EC 2.6.1.2). Catalysed by alanine-synthesizing transaminase: ZMTM_16460.
  Links 2-Oxoglutarate + L-Phenylalanine and L-Glutamate + Phenylpyruvate. L-Phenylalanine + 2-Oxoglutarate <=> Phenylpyruvate + L-Glutamate (R00694, EC 2.6.1.1). Catalysed by aspartate aminotransferase: aspC (ZMTM_14540).
  Links 2-Oxoglutarate + L-Tyrosine and L-Glutamate + 3-(4-Hydroxyphenyl)pyruvate. L-Tyrosine + 2-Oxoglutarate <=> 3-(4-Hydroxyphenyl)pyruvate + L-Glutamate (R00734, EC 2.6.1.1). Catalysed by aspartate aminotransferase: aspC.
  2-Oxoglutarate => Succinyl-CoA. 2-Oxoglutarate + CoA + NAD+ <=> Succinyl-CoA + CO2 + NADH + H+ (R08549, EC 1.2.1.105). Catalysed by dihydrolipoyl dehydrogenase: lpdA (ZMTM_19500).
  2-Oxoadipate => Glutaryl-CoA. 2-Oxoadipate + CoA + NAD+ <=> Glutaryl-CoA + CO2 + NADH + H+ (R01933, EC 1.2.1.-). Catalysed by dihydrolipoyl dehydrogenase: lpdA.
  Pyruvate => Acetyl-CoA. Pyruvate + CoA + NAD+ <=> Acetyl-CoA + CO2 + NADH + H+ (R00209, EC 1.2.1.104). Catalysed by pyruvate dehydrogenase E1 component: aceE (ZMTM_19480); dihydrolipoyl dehydrogenase: lpdA; pyruvate dehydrogenase E2 component (dihydrolipoyllysine-residue acetyltransferase): pdhB (ZMTM_19490).
  3-Methyl-2-oxobutanoic acid => 2-Methylpropanoyl-CoA. 3-Methyl-2-oxobutanoic acid + CoA + NAD+ <=> 2-Methylpropanoyl-CoA + CO2 + NADH + H+ (R01210, EC 1.2.1.25). Catalysed by dihydrolipoyl dehydrogenase: lpdA.
  2-Oxobutanoate <=> (S)-2-Aminobutanoate. (S)-2-Aminobutanoate + 2-Oxoglutarate <=> 2-Oxobutanoate + L-Glutamate (R10991, EC 2.6.1.42). Catalysed by branched-chain amino acid aminotransferase: ilvE.
  (S)-3-Methyl-2-oxopentanoic acid => (S)-2-Methylbutanoyl-CoA. (S)-3-Methyl-2-oxopentanoic acid + CoA + NAD+ <=> (S)-2-Methylbutanoyl-CoA + CO2 + NADH + H+ (R03171, EC 1.2.1.25). Catalysed by dihydrolipoyl dehydrogenase: lpdA.
  Oxaloacetate <=> L-Aspartate. L-Aspartate + 2-Oxoglutarate <=> Oxaloacetate + L-Glutamate (R00355, EC 2.6.1.1). Catalysed by aspartate aminotransferase: aspC.
  alpha-Isopropylmalate => (2R,3S)-3-Isopropylmalate. (2R,3S)-3-Isopropylmalate <=> alpha-Isopropylmalate (R10170, EC 4.2.1.33). Catalysed by 3-isopropylmalate/(R)-2-methylmalate dehydratase large subunit: leuC; 3-isopropylmalate/(R)-2-methylmalate dehydratase small subunit: leuD.
  (2R,3S)-3-Isopropylmalate => 4-Methyl-2-oxopentanoate. (2R,3S)-3-Isopropylmalate + NAD+ <=> 4-Methyl-2-oxopentanoate + CO2 + NADH + H+ (R10052, EC 1.1.1.85). Catalysed by 3-isopropylmalate dehydrogenase: leuB.
  4-Methyl-2-oxopentanoate <=> L-Leucine. L-Leucine + 2-Oxoglutarate <=> 4-Methyl-2-oxopentanoate + L-Glutamate (R01090, EC 2.6.1.42). Catalysed by branched-chain amino acid aminotransferase: ilvE.
  4-Methyl-2-oxopentanoate => 3-Methylbutanoyl-CoA. 4-Methyl-2-oxopentanoate + CoA + NAD+ <=> 3-Methylbutanoyl-CoA + CO2 + NADH + H+ (R01651, EC 1.2.1.25). Catalysed by dihydrolipoyl dehydrogenase: lpdA.
  2-(2'-Methylthio)ethylmalic acid <=> 3-(2'-Methylthio)ethylmalic acid (R08620, EC 4.2.1.170). Catalysed by 3-isopropylmalate/(R)-2-methylmalate dehydratase large subunit: leuC.
  Links 2-Oxo-5-methylthiopentanoic acid and Homomethionine. 2-Oxo-5-methylthiopentanoic acid + L-Amino acid <=> Homomethionine + 2-Oxo acid (R08622, EC 2.6.1.-). Catalysed by branched-chain amino acid aminotransferase: ilvE.
  2-(3'-Methylthio)propylmalic acid <=> 3-(3'-Methylthio)propylmalic acid (R08624, EC 4.2.1.170). Catalysed by 3-isopropylmalate/(R)-2-methylmalate dehydratase large subunit: leuC.
  Links 2-Oxo-6-methylthiohexanoic acid and Dihomomethionine. 2-Oxo-6-methylthiohexanoic acid + L-Amino acid <=> Dihomomethionine + 2-Oxo acid (R08626, EC 2.6.1.-). Catalysed by branched-chain amino acid aminotransferase: ilvE.
  2-(4'-Methylthio)butylmalic acid <=> 3-(4'-Methylthio)butylmalic acid (R08628, EC 4.2.1.170). Catalysed by 3-isopropylmalate/(R)-2-methylmalate dehydratase large subunit: leuC.
  2-(5'-Methylthio)pentylmalic acid <=> 3-(5'-Methylthio)pentylmalic acid (R08634, EC 4.2.1.170). Catalysed by 3-isopropylmalate/(R)-2-methylmalate dehydratase large subunit: leuC.
  2-(6'-Methylthio)hexylmalic acid <=> 3-(6'-Methylthio)hexylmalic acid (R08641, EC 4.2.1.170). Catalysed by 3-isopropylmalate/(R)-2-methylmalate dehydratase large subunit: leuC.
  2-(7'-Methylthio)heptylmalic acid <=> 3-(7'-Methylthio)heptylmalic acid (R08645, EC 4.2.1.170). Catalysed by 3-isopropylmalate/(R)-2-methylmalate dehydratase large subunit: leuC.

## Modules complete in this genome
  Valine/isoleucine biosynthesis, pyruvate => valine / 2-oxobutanoate => isoleucine (M00019)
  Ornithine biosynthesis, glutamate => ornithine (M00028)
  Citrate cycle, first carbon oxidation, oxaloacetate => 2-oxoglutarate (M00010)
  Leucine biosynthesis, 2-oxoisovalerate => 2-oxoisocaproate (M00432)
  Pyruvate oxidation, pyruvate => acetyl-CoA (M00307)
